A KEGG organism pathway
Organism: Fervidobacterium nodosum (Prokaryotes > Bacteria > Thermotogota > Fervidobacterium) (part 1 of 2)
Genes are placed on KEGG's reference pathway by orthology. The organism may not use every step.

Reaction sequence 1
(1) L-Serine <=> O-Acetyl-L-serine. L-Serine + Acetyl-CoA <=> O-Acetyl-L-serine + CoA (R00586, EC 2.3.1.30). Catalysed by serine O-acetyltransferase: Fnod_0465.
(2) O-Acetyl-L-serine + Hydrogen sulfide <=> L-Cysteine. O-Acetyl-L-serine + Hydrogen sulfide <=> L-Cysteine + Acetate (R00897, EC 2.5.1.47). Catalysed by cysteine synthase: Fnod_0464.

Reaction sequence 2 (genes listed for only part of it)
(1) GTP <=> 2,5-Diamino-6-(5-phospho-D-ribosylamino)pyrimidin-4(3H)-one. GTP + 4 H2O <=> Formate + 2,5-Diamino-6-(5-phospho-D-ribosylamino)pyrimidin-4(3H)-one + 2 Orthophosphate (R00425, EC 3.5.4.25). Catalysed by 3,4-dihydroxy 2-butanone 4-phosphate synthase / GTP cyclohydrolase II: Fnod_1417.
(2) 2,5-Diamino-6-(5-phospho-D-ribosylamino)pyrimidin-4(3H)-one <=> 5-Amino-6-(5'-phosphoribosylamino)uracil. 2,5-Diamino-6-(5-phospho-D-ribosylamino)pyrimidin-4(3H)-one + H2O <=> 5-Amino-6-(5'-phosphoribosylamino)uracil + Ammonia (R03459, EC 3.5.4.26). Catalysed by diaminohydroxyphosphoribosylaminopyrimidine deaminase / 5-amino-6-(5-phosphoribosylamino)uracil reductase: Fnod_1415.
(3) 5-Amino-6-(5'-phosphoribosylamino)uracil <=> 5-Amino-6-(5'-phospho-D-ribitylamino)uracil. 5-Amino-6-(5'-phospho-D-ribitylamino)uracil + NADP+ <=> 5-Amino-6-(5'-phosphoribosylamino)uracil + NADPH + H+ (R03458, EC 1.1.1.193). Catalysed by diaminohydroxyphosphoribosylaminopyrimidine deaminase / 5-amino-6-(5-phosphoribosylamino)uracil reductase: Fnod_1415.
(4) 5-Amino-6-(5'-phospho-D-ribitylamino)uracil <=> 5-Amino-6-(1-D-ribitylamino)uracil. Reaction R07280. No gene is listed for this step.
(5) New starting compound: D-Ribulose 5-phosphate <=> L-3,4-Dihydroxybutan-2-one 4-phosphate. D-Ribulose 5-phosphate <=> L-3,4-Dihydroxybutan-2-one 4-phosphate + Formate (R07281, EC 4.1.99.12). Catalysed by 3,4-dihydroxy 2-butanone 4-phosphate synthase / GTP cyclohydrolase II: Fnod_1417.
(6) 5-Amino-6-(1-D-ribitylamino)uracil + L-3,4-Dihydroxybutan-2-one 4-phosphate <=> 6,7-Dimethyl-8-(D-ribityl)lumazine. 5-Amino-6-(1-D-ribitylamino)uracil + L-3,4-Dihydroxybutan-2-one 4-phosphate <=> 6,7-Dimethyl-8-(D-ribityl)lumazine + 2 H2O + Orthophosphate (R04457, EC 2.5.1.78). Catalysed by 6,7-dimethyl-8-ribityllumazine synthase: Fnod_1418.
(7) 6,7-Dimethyl-8-(D-ribityl)lumazine <=> Riboflavin. 2 6,7-Dimethyl-8-(D-ribityl)lumazine <=> Riboflavin + 5-Amino-6-(1-D-ribitylamino)uracil (R00066, EC 2.5.1.9). Catalysed by riboflavin synthase: Fnod_1416.
(8) Riboflavin <=> FMN. ATP + Riboflavin <=> ADP + FMN (R00549, EC 2.7.1.26). Catalysed by riboflavin kinase / FMN adenylyltransferase: Fnod_0398.
(9) FMN <=> FAD. ATP + FMN <=> Diphosphate + FAD (R00161, EC 2.7.7.2). Catalysed by riboflavin kinase / FMN adenylyltransferase: Fnod_0398.

Reaction sequence 3 (genes listed for only part of it)
(1) L-Aspartate <=> 4-Phospho-L-aspartate. ATP + L-Aspartate <=> ADP + 4-Phospho-L-aspartate (R00480, EC 2.7.2.4). Catalysed by aspartate kinase: Fnod_0075; bifunctional aspartokinase / homoserine dehydrogenase 1: Fnod_1282.
(2) 4-Phospho-L-aspartate <=> L-Aspartate 4-semialdehyde. L-Aspartate 4-semialdehyde + Orthophosphate + NADP+ <=> 4-Phospho-L-aspartate + NADPH + H+ (R02291, EC 1.2.1.11). Catalysed by aspartate-semialdehyde dehydrogenase: Fnod_0070.
(3) L-Aspartate 4-semialdehyde <=> (2S,4S)-4-Hydroxy-2,3,4,5-tetrahydrodipicolinate. L-Aspartate 4-semialdehyde + Pyruvate <=> (2S,4S)-4-Hydroxy-2,3,4,5-tetrahydrodipicolinate + H2O (R10147, EC 4.3.3.7). Catalysed by 4-hydroxy-tetrahydrodipicolinate synthase: Fnod_0072.
(4) (2S,4S)-4-Hydroxy-2,3,4,5-tetrahydrodipicolinate <=> 2,3,4,5-Tetrahydrodipicolinate. 2,3,4,5-Tetrahydrodipicolinate + NAD+ + H2O <=> (2S,4S)-4-Hydroxy-2,3,4,5-tetrahydrodipicolinate + NADH + H+ (R04198, EC 1.17.1.8). Catalysed by 4-hydroxy-tetrahydrodipicolinate reductase: Fnod_0073. Alternatively: 2,3,4,5-Tetrahydrodipicolinate + NADP+ + H2O <=> (2S,4S)-4-Hydroxy-2,3,4,5-tetrahydrodipicolinate + NADPH + H+ (R04199, EC 1.17.1.8). Catalysed by 4-hydroxy-tetrahydrodipicolinate reductase: Fnod_0073.
(5) 2,3,4,5-Tetrahydrodipicolinate <=> LL-2,6-Diaminoheptanedioate. Reaction R07613. No gene is listed for this step.
(6) LL-2,6-Diaminoheptanedioate <=> meso-2,6-Diaminoheptanedioate (R02735, EC 5.1.1.7). Catalysed by diaminopimelate epimerase: Fnod_0071.
(7) meso-2,6-Diaminoheptanedioate <=> L-Lysine. meso-2,6-Diaminoheptanedioate <=> L-Lysine + CO2 (R00451, EC 4.1.1.20). Catalysed by diaminopimelate decarboxylase: Fnod_0425.

Reaction sequence 4 (genes listed for only part of it)
(1) D-Glyceraldehyde 3-phosphate + Pyruvate <=> 1-Deoxy-D-xylulose 5-phosphate. Pyruvate + D-Glyceraldehyde 3-phosphate <=> 1-Deoxy-D-xylulose 5-phosphate + CO2 (R05636, EC 2.2.1.7). Catalysed by 1-deoxy-D-xylulose-5-phosphate synthase: Fnod_1517.
(2) 1-Deoxy-D-xylulose 5-phosphate <=> 2-C-Methyl-D-erythritol 4-phosphate. 2-C-Methyl-D-erythritol 4-phosphate + NADP+ <=> 1-Deoxy-D-xylulose 5-phosphate + NADPH + H+ (R05688, EC 1.1.1.267). Catalysed by 1-deoxy-D-xylulose-5-phosphate reductoisomerase: Fnod_0950.
(3) 2-C-Methyl-D-erythritol 4-phosphate <=> 4-(Cytidine 5'-diphospho)-2-C-methyl-D-erythritol. Reaction R05633. No gene is listed for this step.
(4) 4-(Cytidine 5'-diphospho)-2-C-methyl-D-erythritol <=> 2-Phospho-4-(cytidine 5'-diphospho)-2-C-methyl-D-erythritol. 4-(Cytidine 5'-diphospho)-2-C-methyl-D-erythritol + ATP <=> 2-Phospho-4-(cytidine 5'-diphospho)-2-C-methyl-D-erythritol + ADP (R05634, EC 2.7.1.148). Catalysed by 4-diphosphocytidyl-2-C-methyl-D-erythritol kinase: Fnod_1663.
(5) 2-Phospho-4-(cytidine 5'-diphospho)-2-C-methyl-D-erythritol <=> 2-C-Methyl-D-erythritol 2,4-cyclodiphosphate. Reaction R05637. No gene is listed for this step.
(6) 2-C-Methyl-D-erythritol 2,4-cyclodiphosphate <=> 1-Hydroxy-2-methyl-2-butenyl 4-diphosphate. 2-C-Methyl-D-erythritol 2,4-cyclodiphosphate + 2 Reduced ferredoxin <=> 1-Hydroxy-2-methyl-2-butenyl 4-diphosphate + H2O + 2 Oxidized ferredoxin (R08689, EC 1.17.7.1). Catalysed by (E)-4-hydroxy-3-methylbut-2-enyl-diphosphate synthase: Fnod_0952. Alternatively: 1-Hydroxy-2-methyl-2-butenyl 4-diphosphate + H2O + Oxidized flavodoxin <=> 2-C-Methyl-D-erythritol 2,4-cyclodiphosphate + Reduced flavodoxin (R10859, EC 1.17.7.3). Catalysed by (E)-4-hydroxy-3-methylbut-2-enyl-diphosphate synthase: Fnod_0952.
(7) 1-Hydroxy-2-methyl-2-butenyl 4-diphosphate <=> Isopentenyl diphosphate. 1-Hydroxy-2-methyl-2-butenyl 4-diphosphate + 2 Reduced ferredoxin + 2 H+ <=> Isopentenyl diphosphate + 2 Oxidized ferredoxin + H2O (R05884, EC 1.17.7.4). Catalysed by 4-hydroxy-3-methylbut-2-en-1-yl diphosphate reductase: Fnod_1233.
(8) Isopentenyl diphosphate <=> Dimethylallyl diphosphate. Reaction R01123. No gene is listed for this step.

Reaction sequence 5 (genes listed for only part of it)
(1) L-Valine <=> 3-Methyl-2-oxobutanoic acid. L-Valine + 2-Oxoglutarate <=> 3-Methyl-2-oxobutanoic acid + L-Glutamate (R01214, EC 2.6.1.42). Catalysed by branched-chain amino acid aminotransferase: Fnod_0968.
(2) 3-Methyl-2-oxobutanoic acid <=> 2-Dehydropantoate. 5,10-Methylenetetrahydrofolate + 3-Methyl-2-oxobutanoic acid + H2O <=> Tetrahydrofolate + 2-Dehydropantoate (R01226, EC 2.1.2.11). Catalysed by 3-methyl-2-oxobutanoate hydroxymethyltransferase: Fnod_1213.
(3) 2-Dehydropantoate <=> (R)-Pantoate. Reaction R02472. No gene is listed for this step.
(4) New starting compound: L-Aspartate <=> beta-Alanine. L-Aspartate <=> beta-Alanine + CO2 (R00489, EC 4.1.1.11). Catalysed by aspartate 1-decarboxylase: Fnod_0880.
(5) (R)-Pantoate + beta-Alanine <=> Pantothenate. ATP + (R)-Pantoate + beta-Alanine <=> AMP + Diphosphate + Pantothenate (R02473, EC 6.3.2.1). Catalysed by pantoate--beta-alanine ligase: Fnod_1571.

Reaction sequence 6 (genes listed for only part of it)
(1) L-Aspartate <=> 4-Phospho-L-aspartate. Reaction R00480 (Fnod_0075, Fnod_1282), as in step 1 of reaction sequence 3.
(2) 4-Phospho-L-aspartate <=> L-Aspartate 4-semialdehyde. Reaction R02291 (Fnod_0070), as in step 2 of reaction sequence 3.
(3) L-Aspartate 4-semialdehyde <=> L-Homoserine. L-Homoserine + NAD+ <=> L-Aspartate 4-semialdehyde + NADH + H+ (R01773, EC 1.1.1.3). Catalysed by bifunctional aspartokinase / homoserine dehydrogenase 1: Fnod_1282. Alternatively: L-Homoserine + NADP+ <=> L-Aspartate 4-semialdehyde + NADPH + H+ (R01775, EC 1.1.1.3). Catalysed by bifunctional aspartokinase / homoserine dehydrogenase 1: Fnod_1282.
(4) L-Homoserine <=> O-Phospho-L-homoserine. Reaction R01771. No gene is listed for this step.
(5) O-Phospho-L-homoserine <=> L-Threonine. Reaction R01466. No gene is listed for this step.

Reaction sequence 7
(1) Dimethylallyl diphosphate + Isopentenyl diphosphate <=> Geranyl diphosphate. Dimethylallyl diphosphate + Isopentenyl diphosphate <=> Diphosphate + Geranyl diphosphate (R01658, EC 2.5.1.1). Catalysed by geranylgeranyl diphosphate synthase, type I: Fnod_0316.
(2) Geranyl diphosphate + Isopentenyl diphosphate <=> trans,trans-Farnesyl diphosphate. Geranyl diphosphate + Isopentenyl diphosphate <=> Diphosphate + trans,trans-Farnesyl diphosphate (R02003, EC 2.5.1.10). Catalysed by geranylgeranyl diphosphate synthase, type I: Fnod_0316.
(3) trans,trans-Farnesyl diphosphate + Isopentenyl diphosphate <=> Geranylgeranyl diphosphate. trans,trans-Farnesyl diphosphate + Isopentenyl diphosphate <=> Diphosphate + Geranylgeranyl diphosphate (R02061, EC 2.5.1.29). Catalysed by geranylgeranyl diphosphate synthase, type I: Fnod_0316.

Reaction sequence 8 (genes listed for only part of it)
(1) D-Glucose 1-phosphate <=> ADP-glucose. ATP + D-Glucose 1-phosphate <=> Diphosphate + ADP-glucose (R00948, EC 2.7.7.27). Catalysed by glucose-1-phosphate adenylyltransferase: Fnod_1505, Fnod_1506.
(2) ADP-glucose <=> Amylose. ADP-glucose + Amylose <=> ADP + Amylose (R02421, EC 2.4.1.21). Catalysed by starch synthase: Fnod_0306.
(3) Amylose <=> Starch (R02110, EC 2.4.1.18). Catalysed by 1,4-alpha-glucan branching enzyme: Fnod_0867.
(4) Starch <=> Maltodextrin. Reaction R11261. No gene is listed for this step.
(5) Maltodextrin <=> 1-alpha-D-[(1->4)-alpha-D-Glucosyl](n-1)-alpha-D-glucopyranoside. Reaction R01824. No gene is listed for this step.
(6) 1-alpha-D-[(1->4)-alpha-D-Glucosyl](n-1)-alpha-D-glucopyranoside <=> alpha,alpha-Trehalose. Reaction R11256. No gene is listed for this step.

Further reactions
  Acetyl-CoA <=> Acetoacetyl-CoA. 2 Acetyl-CoA <=> CoA + Acetoacetyl-CoA (R00238, EC 2.3.1.9). Catalysed by acetyl-CoA C-acetyltransferase: Fnod_0314.
  (S)-3-Methyl-2-oxopentanoic acid <=> L-Isoleucine. L-Isoleucine + 2-Oxoglutarate <=> (S)-3-Methyl-2-oxopentanoic acid + L-Glutamate (R02199, EC 2.6.1.42). Catalysed by branched-chain amino acid aminotransferase: Fnod_0968.
  L-Histidinol phosphate <=> L-Histidinol. L-Histidinol phosphate + H2O <=> L-Histidinol + Orthophosphate (R03013, EC 3.1.3.15). Catalysed by histidinol-phosphatase (PHP family): Fnod_0198.
  Glyoxylate + L-Glutamate <=> 2-Oxoglutarate + Glycine. Glycine + 2-Oxoglutarate <=> Glyoxylate + L-Glutamate (R00372, EC 2.6.1.-). Catalysed by 2-aminoadipate transaminase: Fnod_0105.
  Glycine <=> L-Serine. 5,10-Methylenetetrahydrofolate + Glycine + H2O <=> Tetrahydrofolate + L-Serine (R00945, EC 2.1.2.1). Catalysed by glycine hydroxymethyltransferase: Fnod_0085.
  Hydroxypyruvate <=> D-Glycerate. D-Glycerate + NAD+ <=> Hydroxypyruvate + NADH + H+ (R01388, EC 1.1.1.26, 1.1.1.81). Catalysed by glyoxylate reductase: Fnod_1147; hydroxypyruvate reductase: Fnod_0103.
  Hydroxypyruvate <=> D-Glycerate. D-Glycerate + NADP+ <=> Hydroxypyruvate + NADPH + H+ (R01392, EC 1.1.1.81). Catalysed by hydroxypyruvate reductase: Fnod_0103.
  Glycine <=> Ammonia. Glycine + Tetrahydrofolate + NAD+ <=> 5,10-Methylenetetrahydrofolate + Ammonia + CO2 + NADH + H+ (R01221, EC 1.4.1.27). Catalysed by glycine cleavage system P protein (glycine dehydrogenase) subunit 1: Fnod_0975; glycine cleavage system P protein (glycine dehydrogenase) subunit 2: Fnod_0974; dihydrolipoyl dehydrogenase: Fnod_0230; glycine cleavage system T protein (aminomethyltransferase): Fnod_0976; glycine cleavage system H protein: Fnod_1020.
  D-Fructose 6-phosphate <=> D-Mannose 6-phosphate. D-Mannose 6-phosphate <=> D-Fructose 6-phosphate (R00772, EC 5.3.1.8). Catalysed by mannose-6-phosphate isomerase: Fnod_0882.
  D-Mannose 6-phosphate <=> D-Mannose 1-phosphate (R01818, EC 5.4.2.8). Catalysed by phosphomannomutase: Fnod_0486.
  D-Mannose 1-phosphate <=> GDP-mannose. GTP + D-Mannose 1-phosphate <=> Diphosphate + GDP-mannose (R00885, EC 2.7.7.13). Catalysed by mannose-1-phosphate guanylyltransferase: Fnod_0559.
  Anthraniloyl-CoA <=> 2-Methylquinolin-4-ol. Anthraniloyl-CoA + 2 Malonyl-CoA <=> 2-Methylquinolin-4-ol + 3 CO2 + 3 CoA (R12049, EC 2.3.1.-). Catalysed by acyl carrier protein: Fnod_0616, Fnod_0883.
  Indoleglycerol phosphate <=> Indole. Indoleglycerol phosphate <=> Indole + D-Glyceraldehyde 3-phosphate (R02340, EC 4.2.1.20). Catalysed by tryptophan synthase beta chain: Fnod_1254.
  L-Methionine <=> S-Adenosyl-L-methionine. Orthophosphate + Diphosphate + S-Adenosyl-L-methionine <=> ATP + L-Methionine + H2O (R00177, EC 2.5.1.6). Catalysed by S-adenosylmethionine synthetase: Fnod_0125.
  Ammonia <=> L-Glutamine. ATP + L-Glutamate + Ammonia <=> ADP + Orthophosphate + L-Glutamine (R00253, EC 6.3.1.2). Catalysed by glutamine synthetase: Fnod_0261, Fnod_1449.
  Carbamoyl phosphate <=> L-Citrulline. Carbamoyl phosphate + L-Ornithine <=> Orthophosphate + L-Citrulline (R01398, EC 2.1.3.3). Catalysed by ornithine carbamoyltransferase: Fnod_0704.
  Indoleglycerol phosphate <=> L-Tryptophan. L-Serine + Indoleglycerol phosphate <=> L-Tryptophan + D-Glyceraldehyde 3-phosphate + H2O (R02722, EC 4.2.1.20). Catalysed by tryptophan synthase beta chain: Fnod_1254.
  D-Glucose 1-phosphate <=> dTDP-glucose. dTTP + D-Glucose 1-phosphate <=> Diphosphate + dTDP-glucose (R02328, EC 2.7.7.24). Catalysed by glucose-1-phosphate thymidylyltransferase: Fnod_1450.
  Phenylpyruvate <=> L-Phenylalanine. L-Phenylalanine + 2-Oxoglutarate <=> Phenylpyruvate + L-Glutamate (R00694, EC 2.6.1.1). Catalysed by aspartate aminotransferase: Fnod_0063, Fnod_0973, Fnod_1182.
  L-Ornithine <=> D-Ornithine (R00672, EC 5.1.1.12). Catalysed by ornithine racemase: Fnod_0263.
  4,4'-Diaponeurosporenic acid <=> Glucosyl-4,4'-diaponeurosporenoate (R07655, EC 2.4.1.-). Catalysed by 4,4'-diaponeurosporenoate glycosyltransferase: Fnod_0550.
  trans,trans-Farnesyl diphosphate <=> di-trans,poly-cis-Undecaprenyl diphosphate. trans,trans-Farnesyl diphosphate + 8 Isopentenyl diphosphate <=> di-trans,poly-cis-Undecaprenyl diphosphate + 8 Diphosphate (R06447, EC 2.5.1.31). Catalysed by undecaprenyl diphosphate synthase: Fnod_1501.
  S-Farnesyl protein <=> Protein C-terminal S-farnesyl-L-cysteine. S-Farnesyl protein + H2O <=> Protein C-terminal S-farnesyl-L-cysteine + Peptide (R09845, EC 3.4.24.84). Catalysed by STE24 endopeptidase: Fnod_1148.
  Acyl-carrier protein + Malonyl-CoA <=> Malonyl-[acyl-carrier protein]. Malonyl-CoA + Acyl-carrier protein <=> CoA + Malonyl-[acyl-carrier protein] (R01626, EC 2.3.1.39). Catalysed by [acyl-carrier-protein] S-malonyltransferase: Fnod_0611.
  cis-beta-D-Glucosyl-2-hydroxycinnamate <=> cis-2-Hydroxycinnamate. cis-beta-D-Glucosyl-2-hydroxycinnamate + H2O <=> cis-2-Hydroxycinnamate + D-Glucose (R04998, EC 3.2.1.21). Catalysed by beta-glucosidase: Fnod_0287, Fnod_1599; beta-glucosidase: Fnod_1530.
  Malonyl-CoA <=> Dodecanoyl-[acyl-carrier protein]. Malonyl-CoA + Acetyl-CoA <=> Dodecanoyl-[acyl-carrier protein] (R11671). Catalysed by 3-oxoacyl-[acyl-carrier protein] reductase: Fnod_0313, Fnod_0609; [acyl-carrier-protein] S-malonyltransferase: Fnod_0611.
  L-Aspartate <=> Oxaloacetate. L-Aspartate + 2-Oxoglutarate <=> Oxaloacetate + L-Glutamate (R00355, EC 2.6.1.1). Catalysed by aspartate aminotransferase: Fnod_0063, Fnod_0973, Fnod_1182.
  Oxaloacetate <=> Phosphoenolpyruvate. ATP + Oxaloacetate <=> ADP + Phosphoenolpyruvate + CO2 (R00341, EC 4.1.1.49). Catalysed by phosphoenolpyruvate carboxykinase (ATP): Fnod_1444.
  Pyruvate <=> Acetyl-CoA. Pyruvate + CoA + NAD+ <=> Acetyl-CoA + CO2 + NADH + H+ (R00209, EC 1.2.1.104). Catalysed by dihydrolipoyl dehydrogenase: Fnod_0230.
  Pyruvate <=> Acetyl-CoA. 2 Reduced ferredoxin + Acetyl-CoA + CO2 + 2 H+ <=> 2 Oxidized ferredoxin + Pyruvate + CoA (R01196, EC 1.2.7.1, 1.2.7.11). Catalysed by pyruvate ferredoxin oxidoreductase alpha subunit: Fnod_0864; pyruvate ferredoxin oxidoreductase beta subunit: Fnod_0863; pyruvate ferredoxin oxidoreductase delta subunit: Fnod_0865; pyruvate ferredoxin oxidoreductase gamma subunit: Fnod_0866; 2-oxoglutarate/2-oxoacid ferredoxin oxidoreductase subunit alpha: Fnod_0055, Fnod_0111, Fnod_1312; 2-oxoglutarate/2-oxoacid ferredoxin oxidoreductase subunit beta: Fnod_0043, Fnod_0056, Fnod_0112.
  L-Tyrosine <=> 3-(4-Hydroxyphenyl)pyruvate. L-Tyrosine + 2-Oxoglutarate <=> 3-(4-Hydroxyphenyl)pyruvate + L-Glutamate (R00734, EC 2.6.1.1). Catalysed by aspartate aminotransferase: Fnod_0063, Fnod_0973, Fnod_1182.
  Dimethylallyl diphosphate <=> tRNA containing 6-isopentenyladenosine. Dimethylallyl diphosphate + tRNA adenine <=> Diphosphate + tRNA containing 6-isopentenyladenosine (R01122, EC 2.5.1.75). Catalysed by tRNA dimethylallyltransferase: Fnod_0276.
  Dimethylallyl diphosphate <=> 1-Hydroxy-2-methyl-2-butenyl 4-diphosphate. Dimethylallyl diphosphate + 2 Oxidized ferredoxin + H2O <=> 1-Hydroxy-2-methyl-2-butenyl 4-diphosphate + 2 Reduced ferredoxin + 2 H+ (R08210, EC 1.17.7.4). Catalysed by 4-hydroxy-3-methylbut-2-en-1-yl diphosphate reductase: Fnod_1233.
  2-Oxoglutarate <=> Succinyl-CoA. 2 Reduced ferredoxin + Succinyl-CoA + CO2 + 2 H+ <=> 2 Oxidized ferredoxin + 2-Oxoglutarate + CoA (R01197, EC 1.2.7.11, 1.2.7.3). Catalysed by 2-oxoglutarate/2-oxoacid ferredoxin oxidoreductase subunit alpha: Fnod_0055, Fnod_0111, Fnod_1312; 2-oxoglutarate/2-oxoacid ferredoxin oxidoreductase subunit beta: Fnod_0043, Fnod_0056, Fnod_0112; 2-oxoglutarate ferredoxin oxidoreductase subunit delta: Fnod_0110, Fnod_1311; 2-oxoglutarate ferredoxin oxidoreductase subunit gamma: Fnod_0044, Fnod_0113.

This pathway is Biosynthesis of secondary metabolites - Fervidobacterium nodosum.
KEGG pathway fno01110
Class: Pathway map
